Oxidative phosphorylation - Microbacterium sp. BH-3-3-3
KEGG pathway mih00190
Organism: Microbacterium sp. BH-3-3-3 (Prokaryotes > Bacteria > Actinomycetota > Microbacterium)
The steps and any description are KEGG's general ones. This genome's genes are matched to them by orthology.
Class: Metabolism > Energy metabolism

Reactions:
* Succinate + Quinone => Fumarate + Hydroquinone. Quinone + Succinate <=> Hydroquinone + Fumarate (R02164, EC 1.3.5.1). Catalysed by succinate dehydrogenase flavoprotein subunit: BJP65_04950; succinate dehydrogenase iron-sulfur subunit: BJP65_04955; succinate dehydrogenase cytochrome b subunit: BJP65_04940; succinate dehydrogenase membrane anchor subunit: BJP65_04945.

Other genes on the map:
* BJP65_15100: NADH dehydrogenase [K03885; EC 1.6.5.9]
* BJP65_02580: ubiquinol-cytochrome C reductase [K03890; EC 7.1.1.8]
* BJP65_02585: ubiquinol-cytochrome c reductase cytochrome b subunit [K03891; EC 7.1.1.8]
* BJP65_02575: cystathionine beta-lyase [K03889; EC 7.1.1.8]
* BJP65_02110: protoheme IX farnesyltransferase [K02257; EC 2.5.1.141]
* BJP65_02610: cytochrome c oxidase subunit IV [K27109; EC 7.1.1.9]
* BJP65_02570: cytochrome B [K02276; EC 7.1.1.9]
* BJP65_02615: cytochrome c oxidase subunit I [K02274; EC 7.1.1.9]
* BJP65_02620: cytochrome c oxidase subunit II [K02275; EC 7.1.1.9]
* BJP65_02100: heme A synthase [K02259; EC 1.17.99.9]
* BJP65_13140: cytochrome ubiquinol oxidase subunit I [K00425; EC 7.1.1.7]
* BJP65_13135: cytochrome d ubiquinol oxidase subunit II [K00426; EC 7.1.1.7]
* BJP65_03985: F0F1 ATP synthase subunit alpha [K02111; EC 7.1.2.2, 7.2.2.1]
* BJP65_03975: F0F1 ATP synthase subunit beta [K02112; EC 7.1.2.2, 7.2.2.1]
* BJP65_03980: F0F1 ATP synthase subunit gamma [K02115]
* BJP65_03990: F0F1 ATP synthase subunit delta [K02113]
* BJP65_03970: F0F1 ATP synthase subunit epsilon [K02114]
* BJP65_04005: ATP synthase F0 subunit A [K02108]
* BJP65_03995: F0F1 ATP synthase subunit B [K02109]
* BJP65_04000: ATP synthase F0 subunit C [K02110]
* BJP65_07120: inorganic pyrophosphatase [K01507; EC 3.6.1.1]
* BJP65_13935: RNA degradosome polyphosphate kinase [K00937; EC 2.7.4.1]

Modules complete in this genome:
* Succinate dehydrogenase, prokaryotes (M00149)
* Cytochrome bc1 complex respiratory unit (M00151)
* Cytochrome c oxidase, prokaryotes (M00155)
* F-type ATPase, prokaryotes and chloroplasts (M00157)
